AGORA2 Helicobacter pylori GAM42Ai: Vitamin B12 metabolism
Organism: Helicobacter pylori GAM42Ai
10 reactions and 1 gene.
Reactions are grouped by the subsystem they have in other AGORA2 strains.

- ATP + Cobinamide + H+ <-> Adenosyl cobinamide + triphosphate(5-) in the cytoplasm. Cobinamide adenyltransferase (EC 2.5.1.17), no gene assigned. MetaNetX MNXR81868.
- Adenosyl cobinamide + ATP -> Adenosyl cobinamide phosphate + ADP + H+ in the cytoplasm. Adenosyl cobinamide kinase (EC 2.7.1.156), no gene assigned. MetaNetX MNXR81559.
- Adenosyl cobinamide phosphate + GTP + H+ -> Adenosine-GDP-cobinamide + Diphosphate in the cytoplasm. Adenosyl cobinamide phosphate guanyltransferase (EC 2.7.1.156), no gene assigned. MetaNetX MNXR356.
- Adenosine-GDP-cobinamide + N1-(alpha-D-ribosyl)-5,6-dimethylbenzimidazole -> Adenosylcobalamin + GMP + H+ in the cytoplasm. Adenosylcobalamin 5-phosphate synthase (EC 3.1.3.73), no gene assigned. MetaNetX MNXR81563.
- 2 S-Adenosyl-L-methionine + Coproporphyrinogen III -> 2 CO2 + 2 5-Deoxyadenosine + 2 L-methionine + Protoporphyrinogen IX in the cytoplasm. Oxygen Independent coproporphyrinogen-III oxidase (EC 1.3.99.22), encoded by HMPREF1424_RS06700. MetaNetX MNXR1273.
- 3 Fumarate + Protoporphyrinogen IX -> Protoporphyrin + 3 Succinate in the cytoplasm. protoporphyrinogen oxidase (anaerobic) (EC 1.3.3.4), no gene assigned. MetaNetX MNXR69778.
- N1-(5-Phospho-alpha-D-ribosyl)-5,6-dimethylbenzimidazole + H2O -> phosphate + N1-(alpha-D-ribosyl)-5,6-dimethylbenzimidazole in the cytoplasm. alpha-ribazole 5-phosphate phosphatase (EC 3.1.3.-), no gene assigned. MetaNetX MNXR4671.
- 2 S-Adenosyl-L-methionine + Uroporphyrinogen III -> 2 S-Adenosyl-L-homocysteine + dihydrosirohydrochlorin + H+ in the cytoplasm. uroporphyrinogen methyltransferase (EC 2.1.1.107), no gene assigned. MetaNetX MNXR5286.
- dihydrosirohydrochlorin + NAD+ -> H+ + NADH + sirohydrochlorin in the cytoplasm. sirohydrochlorin dehydrogenase (NAD) (EC 1.3.1.76, 2.1.1.107), no gene assigned. MetaNetX MNXR69898.
- Fe2+ + sirohydrochlorin -> 3 H+ + Siroheme in the cytoplasm. sirohydrochlorin ferrochelatase (EC 2.1.1.107, 1.3.1.76, 4.99.1.4), no gene assigned. MetaNetX MNXR69900.